Lactobacillus brevis strain 47f (Tjmoutinho/Lactobacillus): Histidine metabolism
Organism: Levilactobacillus brevis
3 reactions and 3 genes.
The model file names no subsystems; reactions are grouped by the subsystem or pathway that their identifiers have in BiGG, VMH, KEGG or MetaCyc, so a group may be only a fragment of its pathway.

1. beta-Alanyl-N(pai)-methyl-L-histidine hydrolase (rxn02353_c), EC 3.4.13.20, 3.4.13.5
   H2O + Anserine <=> beta-Alanine + 1-Methylhistidine  (cytosol)
   Genes: 1580__SBML_DOT:SBML_DOT__peg_._1379

2. N-Formyl-L-aspartate amidohydrolase (rxn00376_c), EC 3.5.1.15, 3.5.1.8
   H2O + N-Formyl-L-aspartate <=> L-Aspartate + Formate  (cytosol)
   Genes: 1580__SBML_DOT:SBML_DOT__peg_._482

3. 5-Formiminotetrahydrofolate:L-glutamate N-formiminotransferase (rxn01641_c), EC 2.1.2.5
   L-Glutamate + 5-Formiminotetrahydrofolate <=> Tetrahydrofolate + N-Formimino-L-glutamate  (cytosol)
   Genes: 1580__SBML_DOT:SBML_DOT__peg_._272

Genes: 1580__SBML_DOT:SBML_DOT__peg_._1379, 1580__SBML_DOT:SBML_DOT__peg_._482, 1580__SBML_DOT:SBML_DOT__peg_._272